Pathway: Microbial metabolism in diverse environments - Shigella flexneri 301 (serotype 2a) (part 2 of 2)
KEGG pathway sfl01120
Organism: Shigella flexneri 301 (serotype 2a) (Prokaryotes > Bacteria > Enterobacteria > Shigella)
Derived from the reference map by orthology, which does not show that the pathway is active here.

Further reactions:
* L-Glutamate <=> 4-Aminobutanoate. L-Glutamate <=> 4-Aminobutanoate + CO2 (R00261, EC 4.1.1.15). Catalysed by glutamate decarboxylase: gadB (SF1734), SF2498, gadA (SF3594).
* 4-Aminobutanoate <=> Succinate semialdehyde. 4-Aminobutanoate + 2-Oxoglutarate <=> Succinate semialdehyde + L-Glutamate (R01648, EC 2.6.1.19). Catalysed by 4-aminobutyrate aminotransferase: goaG (SF1307); 4-aminobutyrate aminotransferase / (S)-3-amino-2-methylpropionate transaminase / 5-aminovalerate transaminase: gabT.
* L-Glutamate <=> L-Glutamyl-tRNA(Glu). tRNA(Glu) + L-Glutamate + ATP <=> L-Glutamyl-tRNA(Glu) + Diphosphate + AMP (R05578, EC 6.1.1.17). Catalysed by glutamyl-tRNA synthetase: gltX (SF2462).
* L-Glutamyl-tRNA(Glu) <=> (S)-4-Amino-5-oxopentanoate. L-Glutamyl-tRNA(Glu) + NADPH + H+ <=> (S)-4-Amino-5-oxopentanoate + tRNA(Glu) + NADP+ (R04109, EC 1.2.1.70). Catalysed by glutamyl-tRNA reductase: hemA (SF1213).
* (S)-4-Amino-5-oxopentanoate <=> 5-Aminolevulinate. 5-Aminolevulinate <=> (S)-4-Amino-5-oxopentanoate (R02272, EC 5.4.3.8). Catalysed by glutamate-1-semialdehyde 2,1-aminomutase: hemL (SF0146).
* 5-Aminolevulinate <=> Porphobilinogen. 2 5-Aminolevulinate <=> Porphobilinogen + 2 H2O (R00036, EC 4.2.1.24). Catalysed by porphobilinogen synthase: hemB (SF0249).
* Porphobilinogen <=> Hydroxymethylbilane. 4 Porphobilinogen + H2O <=> Hydroxymethylbilane + 4 Ammonia (R00084, EC 2.5.1.61). Catalysed by hydroxymethylbilane synthase: hemC (SF3877).
* Hydroxymethylbilane <=> Uroporphyrinogen III. Hydroxymethylbilane <=> Uroporphyrinogen III + H2O (R03165, EC 4.2.1.75). Catalysed by uroporphyrinogen-III synthase: hemD (SF3876).
* Uroporphyrinogen III <=> Precorrin 2. 2 S-Adenosyl-L-methionine + Uroporphyrinogen III <=> 2 S-Adenosyl-L-homocysteine + Precorrin 2 (R03194, EC 2.1.1.107). Catalysed by uroporphyrin-III C-methyltransferase / precorrin-2 dehydrogenase / sirohydrochlorin ferrochelatase: cysG (SF3387); uroporphyrin-III C-methyltransferase: hemX (SF3875).
* Precorrin 2 <=> Sirohydrochlorin. Precorrin 2 + NAD+ <=> Sirohydrochlorin + NADH + H+ (R03947, EC 1.3.1.76). Catalysed by uroporphyrin-III C-methyltransferase / precorrin-2 dehydrogenase / sirohydrochlorin ferrochelatase: cysG.
* Isocitrate <=> Glyoxylate. Isocitrate <=> Succinate + Glyoxylate (R00479, EC 4.1.3.1). Catalysed by isocitrate/methylisocitrate lyase: aceA (SF4081).
* 3-Phospho-D-glycerate <=> 3-Phosphonooxypyruvate. 3-Phospho-D-glycerate + NAD+ <=> 3-Phosphonooxypyruvate + NADH + H+ (R01513, EC 1.1.1.95). Catalysed by D-3-phosphoglycerate dehydrogenase / 2-oxoglutarate reductase: serA (SF2898).
* Glycerone phosphate <=> Methylglyoxal. Glycerone phosphate <=> Methylglyoxal + Orthophosphate (R01016, EC 4.2.3.3). Catalysed by methylglyoxal synthase: mgsA (SF0965).
* D-Ribose 5-phosphate <=> 5-Phospho-alpha-D-ribose 1-diphosphate. ATP + D-Ribose 5-phosphate <=> AMP + 5-Phospho-alpha-D-ribose 1-diphosphate (R01049, EC 2.7.6.1). Catalysed by ribose-phosphate pyrophosphokinase: prsA (SF1210).
* L-Lysine <=> N6-Hydroxy-L-lysine. L-Lysine + Oxygen + NADPH + H+ <=> N6-Hydroxy-L-lysine + NADP+ + H2O (R00448, EC 1.14.13.59). Catalysed by lysine N6-hydroxylase: iucD (SF3718).
* N6-Hydroxy-L-lysine <=> N6-Acetyl-N6-hydroxy-L-lysine. Acetyl-CoA + N6-Hydroxy-L-lysine <=> CoA + N6-Acetyl-N6-hydroxy-L-lysine (R03168, EC 2.3.1.102). Catalysed by acetyl CoA:N6-hydroxylysine acetyl transferase: iucB (SF3716).
* N6-Acetyl-N6-hydroxy-L-lysine <=> N2-Citryl-N6-acetyl-N6-hydroxy-L-lysine. Citrate + N6-Acetyl-N6-hydroxy-L-lysine + ATP <=> N2-Citryl-N6-acetyl-N6-hydroxy-L-lysine + AMP + Diphosphate (R10090, EC 6.3.2.38). Catalysed by N2-citryl-N6-acetyl-N6-hydroxylysine synthase: iucA (SF3715).
* N2-Citryl-N6-acetyl-N6-hydroxy-L-lysine <=> Aerobactin. N2-Citryl-N6-acetyl-N6-hydroxy-L-lysine + N6-Acetyl-N6-hydroxy-L-lysine + ATP <=> Aerobactin + AMP + Diphosphate (R10091, EC 6.3.2.39). Catalysed by aerobactin synthase: iucC (SF3717).
* L-Serine <=> O-Acetyl-L-serine. L-Serine + Acetyl-CoA <=> O-Acetyl-L-serine + CoA (R00586, EC 2.3.1.30). Catalysed by serine O-acetyltransferase: cysE (SF3646).
* Hydrogen sulfide + O-Acetyl-L-serine <=> Acetate + L-Cysteine. O-Acetyl-L-serine + Hydrogen sulfide <=> L-Cysteine + Acetate (R00897, EC 2.5.1.47). Catalysed by cysteine synthase: cysK (SF2469).
* L-Serine <=> 5,10-Methylenetetrahydromethanopterin. L-Serine + 5,6,7,8-Tetrahydromethanopterin <=> 5,10-Methylenetetrahydromethanopterin + Glycine + H2O (R09099, EC 2.1.2.1). Catalysed by glycine hydroxymethyltransferase: glyA.
* 2-Phospho-D-glycerate <=> 3-Phospho-D-glycerate (R01518, EC 5.4.2.11, 5.4.2.12). Catalysed by 2,3-bisphosphoglycerate-dependent phosphoglycerate mutase: gpmA (SF0549); 2,3-bisphosphoglycerate-independent phosphoglycerate mutase: yibO (SF3651); 2,3-bisphosphoglycerate-dependent phosphoglycerate mutase: gpmB (SF4427).
* alpha-D-Glucose 6-phosphate <=> beta-D-Fructose 6-phosphate (R02740, EC 5.3.1.9). Catalysed by glucose-6-phosphate isomerase: pgi.
* 4-Hydroxybenzoate <=> Phenol. 4-Hydroxybenzoate <=> Phenol + CO2 (R01238, EC 4.1.1.61). Catalysed by flavin prenyltransferase: ubiX (SF2387), padI (SF2762).
* Formate <=> CO2. Formate + NAD+ <=> H+ + CO2 + NADH (R00519, EC 1.17.1.9). Catalysed by formate dehydrogenase major subunit: fdoG (SF3970); formate dehydrogenase iron-sulfur subunit: fdoH (SF3969); formate dehydrogenase subunit gamma: fdoI (SF3968).
* D-Gluconic acid <=> 6-Phospho-D-gluconate. ATP + D-Gluconic acid <=> ADP + 6-Phospho-D-gluconate (R01737, EC 2.7.1.12). Catalysed by gluconokinase: gntK (SF3459).
* D-Gluconic acid <=> 2-Keto-D-gluconic acid. D-Gluconic acid + NADP+ <=> 2-Keto-D-gluconic acid + NADPH + H+ (R01739, EC 1.1.1.215). Catalysed by glyoxylate/hydroxypyruvate/2-ketogluconate reductase: yiaE.
* 2-Dehydro-3-deoxy-D-gluconate <=> (4S)-4,6-Dihydroxy-2,5-dioxohexanoate. 2-Dehydro-3-deoxy-D-gluconate + NAD+ <=> (4S)-4,6-Dihydroxy-2,5-dioxohexanoate + NADH + H+ (R01542, EC 1.1.1.127). Catalysed by 2-dehydro-3-deoxy-D-gluconate 5-dehydrogenase: kduD (SF2852).
* L-Aspartate 4-semialdehyde <=> (2S,4S)-4-Hydroxy-2,3,4,5-tetrahydrodipicolinate. L-Aspartate 4-semialdehyde + Pyruvate <=> (2S,4S)-4-Hydroxy-2,3,4,5-tetrahydrodipicolinate + H2O (R10147, EC 4.3.3.7). Catalysed by 4-hydroxy-tetrahydrodipicolinate synthase: dapA (SF2521).
* 2-Oxohept-3-enedioate <=> 2,4-Dihydroxyhept-2-enedioate. 2-Oxohept-3-enedioate + H2O <=> 2,4-Dihydroxyhept-2-enedioate (R04132, EC 4.2.1.-). Catalysed by 2-oxo-hept-3-ene-1,7-dioate hydratase: hpaH (SF4380).
* 3-Hydroxypimeloyl-CoA <=> 3-Oxopimeloyl-CoA. 3-Hydroxypimeloyl-CoA + NAD+ <=> 3-Oxopimeloyl-CoA + NADH + H+ (R05305, EC 1.1.1.35). Catalysed by 3-hydroxyacyl-CoA dehydrogenase / enoyl-CoA hydratase / 3-hydroxybutyryl-CoA epimerase: fadJ; 3-hydroxyacyl-CoA dehydrogenase / enoyl-CoA hydratase / 3-hydroxybutyryl-CoA epimerase / enoyl-CoA isomerase: fadB.
* 3-Oxopimeloyl-CoA <=> Glutaryl-CoA. 3-Oxopimeloyl-CoA + CoA <=> Glutaryl-CoA + Acetyl-CoA (R05586, EC 2.3.1.16). Catalysed by acetyl-CoA acyltransferase: fadI, fadA.
* Xanthine <=> Urate. Xanthine + NAD+ + H2O <=> Urate + NADH + H+ (R02103, EC 1.17.1.4). Catalysed by xanthine dehydrogenase molybdenum-binding subunit: SF2868; xanthine dehydrogenase FAD-binding subunit: ygeT (SF2869); xanthine dehydrogenase iron-sulfur-binding subunit: SF2870.
* 5-Hydroxyisourate <=> 5-Hydroxy-2-oxo-4-ureido-2,5-dihydro-1H-imidazole-5-carboxylate. 5-Hydroxyisourate + H2O <=> 5-Hydroxy-2-oxo-4-ureido-2,5-dihydro-1H-imidazole-5-carboxylate (R06601, EC 3.5.2.17). Catalysed by 5-hydroxyisourate hydrolase: SF2017.
* Ammonia <=> L-Glutamine. ATP + L-Glutamate + Ammonia <=> ADP + Orthophosphate + L-Glutamine (R00253, EC 6.3.1.2). Catalysed by glutamine synthetase: glnA (SF3940).
* Allantoate <=> (S)-Ureidoglycine. Allantoate + H2O <=> (S)-Ureidoglycine + Ammonia + CO2 (R02423, EC 3.5.3.9). Catalysed by allantoate deiminase: ylbB (SF0450).
* (S)-Ureidoglycine <=> (S)-Ureidoglycolate. (S)-Ureidoglycine + H2O <=> (S)-Ureidoglycolate + Ammonia (R05554, EC 3.5.3.26). Catalysed by (S)-ureidoglycine aminohydrolase: ylbA (SF0449).
* Dimethyl sulfide <=> Dimethyl sulfoxide. Dimethyl sulfide + Menaquinone + H2O <=> Dimethyl sulfoxide + Menaquinol (R09501, EC 1.8.5.3). Catalysed by anaerobic dimethyl sulfoxide reductase subunit B: dmsB (SF0854); anaerobic dimethyl sulfoxide reductase subunit C: dmsC (SF0855).
* 3'-Phosphoadenylyl sulfate <=> Adenylyl sulfate. 3'-Phosphoadenylyl sulfate + H2O <=> Adenylyl sulfate + Orthophosphate (R00508, EC 3.1.3.7). Catalysed by 3'(2'), 5'-bisphosphate nucleotidase: cysQ (SF4272).
* O-Succinyl-L-homoserine + Hydrogen sulfide <=> L-Homocysteine + Succinate (R01288, EC 2.5.1.48). Catalysed by cystathionine gamma-synthase: metB (SF4017).
* Thiosulfate <=> Sulfite. Thiosulfate + Cyanide ion <=> Sulfite + Thiocyanate (R01931, EC 2.8.1.1). Catalysed by thiosulfate sulfurtransferase: glpE (SF3447); thiosulfate sulfurtransferase: pspE (SF1313).
* Thiosulfate <=> Hydrogen sulfide. Thiosulfate + Menaquinol <=> Sulfite + Hydrogen sulfide + Menaquinone (R10149, EC 1.8.5.5). Catalysed by thiosulfate reductase cytochrome b subunit: ydhU (SF1698).
* Carbamoyl phosphate <=> Ammonia + CO2. ATP + Ammonia + HCO3- <=> ADP + Carbamoyl phosphate + H2O (R00150, EC 2.7.2.2). Catalysed by carbamate kinase: arcC (SF0452).
* D-Glucose 1-phosphate <=> UDP-glucose. UTP + D-Glucose 1-phosphate <=> Diphosphate + UDP-glucose (R00289, EC 2.7.7.9). Catalysed by UTP--glucose-1-phosphate uridylyltransferase: galU (SF1236), galF (SF2105).
* O-Phospho-L-serine <=> L-Serine. O-Phospho-L-serine + H2O <=> L-Serine + Orthophosphate (R00582, EC 3.1.3.3). Catalysed by phosphoserine phosphatase: serB (SF4420).
* (R)-Lactate <=> Pyruvate. (R)-Lactate + NAD+ <=> Pyruvate + NADH + H+ (R00704, EC 1.1.1.28). Catalysed by D-lactate dehydrogenase (quinone): dld (SF2218); D-lactate dehydrogenase: ldhA (SF1814).
* Ethanol <=> Acetaldehyde. Ethanol + NADP+ <=> Acetaldehyde + NADPH + H+ (R00746, EC 1.1.1.2). Catalysed by alcohol/geraniol dehydrogenase (NADP+): yjgB (SF4225).
* Ethanol <=> Acetaldehyde. Ethanol + NAD+ <=> Acetaldehyde + NADH + H+ (R00754, EC 1.1.1.1). Catalysed by acetaldehyde dehydrogenase / alcohol dehydrogenase: adhE; alcohol dehydrogenase, propanol-preferring: adhP (SF1747); alcohol dehydrogenase: yiaY (SF3627).
* D-Fructose 1-phosphate <=> Glycerone phosphate. D-Fructose 1-phosphate <=> Glycerone phosphate + D-Glyceraldehyde (R02568, EC 4.1.2.13). Catalysed by fructose-bisphosphate aldolase, class II: fba; fructose-bisphosphate aldolase, class I: SF2159.
* D-Glucose 1-phosphate <=> alpha-D-Glucose. D-Glucose 1-phosphate + H2O <=> alpha-D-Glucose + Orthophosphate (R00947, EC 3.1.3.10). Catalysed by glucose-1-phosphatase: agp (SF1006); glucose-1-phosphatase: yihX (SF3957).
* alpha-D-Glucose <=> beta-D-Glucose (R01602, EC 5.1.3.3). Catalysed by aldose 1-epimerase: galM (SF0548), yihR (SF3951).
* beta-D-Glucose <=> beta-D-Glucose 6-phosphate. ATP + beta-D-Glucose <=> ADP + beta-D-Glucose 6-phosphate (R01600, EC 2.7.1.2). Catalysed by glucokinase: glk (SF2454).
* alpha-D-Glucose <=> alpha-D-Glucose 6-phosphate. ATP + alpha-D-Glucose <=> ADP + alpha-D-Glucose 6-phosphate (R01786, EC 2.7.1.2). Catalysed by glucokinase: glk.
* D-Glucose 1-phosphate <=> alpha-D-Glucose 6-phosphate (R00959, EC 5.4.2.2). Catalysed by phosphoglucomutase: pgm (SF0605).
* Butanal <=> Butanoyl-CoA. Butanal + CoA + NAD+ <=> Butanoyl-CoA + NADH + H+ (R01172, EC 1.2.1.10). Catalysed by acetaldehyde dehydrogenase / alcohol dehydrogenase: adhE.
* Benzoyl phosphate <=> Benzoate. Benzoyl phosphate + H2O <=> Benzoate + Orthophosphate (R01421, EC 3.6.1.7). Catalysed by acylphosphatase: SF0969.
* D-Glucuronate <=> D-Fructuronate (R01482, EC 5.3.1.12). Catalysed by glucuronate isomerase: uxaC.
* Pyridoxamine <=> Pyridoxal. Pyridoxamine + H2O + Oxygen <=> Pyridoxal + Ammonia + Hydrogen peroxide (R01710, EC 1.4.3.5). Catalysed by pyridoxamine 5'-phosphate oxidase: pdxH (SF1663).
* Pyridoxine <=> Pyridoxal. Pyridoxine + Oxygen <=> Pyridoxal + Hydrogen peroxide (R01711, EC 1.4.3.5). Catalysed by pyridoxamine 5'-phosphate oxidase: pdxH.
* L-Homoserine <=> O-Phospho-L-homoserine. ATP + L-Homoserine <=> ADP + O-Phospho-L-homoserine (R01771, EC 2.7.1.39). Catalysed by homoserine kinase: thrB (SF0003).
* O-Phospho-L-homoserine <=> L-Threonine. O-Phospho-L-homoserine + H2O <=> L-Threonine + Orthophosphate (R01466, EC 4.2.3.1). Catalysed by threonine synthase: thrC (SF0004).
* L-Threonine <=> Glycine. L-Threonine <=> Glycine + Acetaldehyde (R00751, EC 4.1.2.48). Catalysed by threonine aldolase: ybjU (SF0825).
* L-Homoserine <=> L-Aspartate 4-semialdehyde. L-Homoserine + NAD+ <=> L-Aspartate 4-semialdehyde + NADH + H+ (R01773, EC 1.1.1.3). Catalysed by bifunctional aspartokinase / homoserine dehydrogenase 1: thrA; bifunctional aspartokinase / homoserine dehydrogenase 2: metL.
* L-Homoserine <=> L-Aspartate 4-semialdehyde. L-Homoserine + NADP+ <=> L-Aspartate 4-semialdehyde + NADPH + H+ (R01775, EC 1.1.1.3). Catalysed by bifunctional aspartokinase / homoserine dehydrogenase 1: thrA; bifunctional aspartokinase / homoserine dehydrogenase 2: metL.
* Pectin <=> Pectate. Pectin + n H2O <=> n Methanol + Pectate (R02362, EC 3.1.1.11). Catalysed by pectinesterase: ybhC (SF0893).
* L-Rhamnose <=> L-Rhamnulose (R02437, EC 5.3.1.14). Catalysed by L-rhamnose isomerase: rhaA (SF3980).
* L-Rhamnulose <=> L-Rhamnulose 1-phosphate. ATP + L-Rhamnulose <=> ADP + L-Rhamnulose 1-phosphate (R03014, EC 2.7.1.5). Catalysed by rhamnulokinase: rhaB (SF3981).
* (S)-Lactaldehyde <=> (S)-Lactate. (S)-Lactaldehyde + NAD+ + H2O <=> (S)-Lactate + NADH + H+ (R01446, EC 1.2.1.22). Catalysed by lactaldehyde dehydrogenase / glycolaldehyde dehydrogenase: aldA.
* D-Mannonate <=> D-Fructuronate. D-Mannonate + NAD+ <=> D-Fructuronate + NADH + H+ (R02454, EC 1.1.1.57). Catalysed by fructuronate reductase: ydfI (SF1553), uxuB (SF4197).
* Trimethylamine N-oxide <=> Trimethylamine. Trimethylamine + 2 Ferricytochrome c + H2O <=> Trimethylamine N-oxide + 2 Ferrocytochrome c + 2 H+ (R02560, EC 1.7.2.3). Catalysed by trimethylamine-N-oxide reductase (cytochrome c): bisZ (SF1913).
* 4-Hydroxyphenylacetate <=> 3,4-Dihydroxyphenylacetate. 4-Hydroxyphenylacetate + Oxygen + NADH + H+ <=> 3,4-Dihydroxyphenylacetate + NAD+ + H2O (R02698, EC 1.14.14.9). Catalysed by flavin reductase (NADH): hpaC (SF4373).
* N-Succinyl-LL-2,6-diaminoheptanedioate <=> LL-2,6-Diaminoheptanedioate. N-Succinyl-LL-2,6-diaminoheptanedioate + H2O <=> Succinate + LL-2,6-Diaminoheptanedioate (R02734, EC 3.5.1.18). Catalysed by succinyl-diaminopimelate desuccinylase: dapE (SF2514).
* LL-2,6-Diaminoheptanedioate <=> meso-2,6-Diaminoheptanedioate (R02735, EC 5.1.1.7). Catalysed by diaminopimelate epimerase: dapF (SF3887).
* meso-2,6-Diaminoheptanedioate <=> L-Lysine. meso-2,6-Diaminoheptanedioate <=> L-Lysine + CO2 (R00451, EC 4.1.1.20). Catalysed by diaminopimelate decarboxylase: lysA (SF2848).
* L-Fucose <=> L-Fuculose (R03163, EC 5.3.1.25, 5.3.1.3). Catalysed by L-fucose/D-arabinose isomerase: fucI (SF2816).
* L-Fuculose 1-phosphate <=> (S)-Lactaldehyde + Glycerone phosphate. L-Fuculose 1-phosphate <=> Glycerone phosphate + (S)-Lactaldehyde (R02262, EC 4.1.2.17). Catalysed by L-fuculose-phosphate aldolase: fucA (SF2814).
* D-Fructose <=> D-Fructose 1-phosphate. Protein N(pi)-phospho-L-histidine + D-Fructose <=> Protein histidine + D-Fructose 1-phosphate (R03232, EC 2.7.1.202). Catalysed by fructose PTS system EIIBC or EIIC component: fruA (SF2252).
* Geraniol <=> Geranial. Geraniol + NADP+ <=> Geranial + NADPH + H+ (R03581, EC 1.1.1.183). Catalysed by alcohol/geraniol dehydrogenase (NADP+): yjgB.
* 7-Methyl-3-oxo-6-octenoyl-CoA <=> 5-Methylhex-4-enoyl-CoA + Acetyl-CoA. 7-Methyl-3-oxo-6-octenoyl-CoA + CoA <=> 5-Methylhex-4-enoyl-CoA + Acetyl-CoA (R08091, EC 2.3.1.16). Catalysed by acetyl-CoA acyltransferase: fadI, fadA.
* (2E)-5-Methylhexa-2,4-dienoyl-CoA <=> 3-Hydroxy-5-methylhex-4-enoyl-CoA. (2E)-5-Methylhexa-2,4-dienoyl-CoA + H2O <=> 3-Hydroxy-5-methylhex-4-enoyl-CoA (R08093, EC 4.2.1.17). Catalysed by 3-hydroxyacyl-CoA dehydrogenase / enoyl-CoA hydratase / 3-hydroxybutyryl-CoA epimerase: fadJ; 3-hydroxyacyl-CoA dehydrogenase / enoyl-CoA hydratase / 3-hydroxybutyryl-CoA epimerase / enoyl-CoA isomerase: fadB.
* 3-Hydroxy-5-methylhex-4-enoyl-CoA <=> 5-Methyl-3-oxo-4-hexenoyl-CoA. 3-Hydroxy-5-methylhex-4-enoyl-CoA + NAD+ <=> 5-Methyl-3-oxo-4-hexenoyl-CoA + NADH + H+ (R08094, EC 1.1.1.35). Catalysed by 3-hydroxyacyl-CoA dehydrogenase / enoyl-CoA hydratase / 3-hydroxybutyryl-CoA epimerase: fadJ; 3-hydroxyacyl-CoA dehydrogenase / enoyl-CoA hydratase / 3-hydroxybutyryl-CoA epimerase / enoyl-CoA isomerase: fadB.
* 5-Methyl-3-oxo-4-hexenoyl-CoA <=> 3-Methylcrotonyl-CoA. 5-Methyl-3-oxo-4-hexenoyl-CoA + CoA <=> 3-Methylcrotonyl-CoA + Acetyl-CoA (R08095, EC 2.3.1.16). Catalysed by acetyl-CoA acyltransferase: fadI, fadA.
* O-Phospho-L-serine <=> 3-Phosphonooxypyruvate. O-Phospho-L-serine + 2-Oxoglutarate <=> 3-Phosphonooxypyruvate + L-Glutamate (R04173, EC 2.6.1.52). Catalysed by phosphoserine aminotransferase: serC (SF0902).
* 2,3,4,5-Tetrahydrodipicolinate <=> (2S,4S)-4-Hydroxy-2,3,4,5-tetrahydrodipicolinate. 2,3,4,5-Tetrahydrodipicolinate + NAD+ + H2O <=> (2S,4S)-4-Hydroxy-2,3,4,5-tetrahydrodipicolinate + NADH + H+ (R04198, EC 1.17.1.8). Catalysed by 4-hydroxy-tetrahydrodipicolinate reductase: dapB (SF0028).
* 2,3,4,5-Tetrahydrodipicolinate <=> (2S,4S)-4-Hydroxy-2,3,4,5-tetrahydrodipicolinate. 2,3,4,5-Tetrahydrodipicolinate + NADP+ + H2O <=> (2S,4S)-4-Hydroxy-2,3,4,5-tetrahydrodipicolinate + NADPH + H+ (R04199, EC 1.17.1.8). Catalysed by 4-hydroxy-tetrahydrodipicolinate reductase: dapB.
* Protoanemonin <=> cis-Acetylacrylate. Protoanemonin + H2O <=> cis-Acetylacrylate (R05510, EC 3.1.1.45). Catalysed by carboxymethylenebutenolidase: SF3046, SF3908.
* 2,3,4,5-Tetrahydrodipicolinate <=> N-Succinyl-2-L-amino-6-oxoheptanedioate. Succinyl-CoA + 2,3,4,5-Tetrahydrodipicolinate + H2O <=> CoA + N-Succinyl-2-L-amino-6-oxoheptanedioate (R04365, EC 2.3.1.117). Catalysed by 2,3,4,5-tetrahydropyridine-2,6-dicarboxylate N-succinyltransferase: dapD (SF0156).
* N-Succinyl-LL-2,6-diaminoheptanedioate <=> N-Succinyl-2-L-amino-6-oxoheptanedioate. N-Succinyl-LL-2,6-diaminoheptanedioate + 2-Oxoglutarate <=> N-Succinyl-2-L-amino-6-oxoheptanedioate + L-Glutamate (R04475, EC 2.6.1.17). Catalysed by acetylornithine/N-succinyldiaminopimelate aminotransferase: argD (SF3378).
* cis-4-Carboxymethylenebut-2-en-4-olide <=> 2-Maleylacetate. cis-4-Carboxymethylenebut-2-en-4-olide + H2O <=> 2-Maleylacetate (R03893, EC 3.1.1.45). Catalysed by carboxymethylenebutenolidase: SF3046, SF3908.
* trans-3-Chloro-2-propene-1-ol <=> trans-3-Chloroallyl aldehyde. trans-3-Chloro-2-propene-1-ol + NAD+ <=> trans-3-Chloroallyl aldehyde + NADH + H+ (R05233, EC 1.1.1.1). Catalysed by acetaldehyde dehydrogenase / alcohol dehydrogenase: adhE; alcohol dehydrogenase, propanol-preferring: adhP; alcohol dehydrogenase: yiaY.
* cis-3-Chloro-2-propene-1-ol <=> cis-3-Chloroallyl aldehyde. cis-3-Chloro-2-propene-1-ol + NAD+ <=> cis-3-Chloroallyl aldehyde + NADH + H+ (R05234, EC 1.1.1.1). Catalysed by acetaldehyde dehydrogenase / alcohol dehydrogenase: adhE; alcohol dehydrogenase, propanol-preferring: adhP; alcohol dehydrogenase: yiaY.
* Benzoylacetyl-CoA <=> Benzoyl-CoA. Benzoylacetyl-CoA + CoA <=> Benzoyl-CoA + Acetyl-CoA (R05506, EC 2.3.1.16). Catalysed by acetyl-CoA acyltransferase: fadI, fadA.
* Phenylpropanoate <=> cis-3-(Carboxy-ethyl)-3,5-cyclo-hexadiene-1,2-diol. Phenylpropanoate + Oxygen + NADH + H+ <=> cis-3-(Carboxy-ethyl)-3,5-cyclo-hexadiene-1,2-diol + NAD+ (R06782, EC 1.14.12.19). Catalysed by 3-phenylpropionate/trans-cinnamate dioxygenase subunit alpha: hcaA1; 3-phenylpropionate/trans-cinnamate dioxygenase subunit beta: hcaA2; 3-phenylpropionate/trans-cinnamate dioxygenase ferredoxin component: hcaC.
* cis-3-(Carboxy-ethyl)-3,5-cyclo-hexadiene-1,2-diol <=> 3-(2,3-Dihydroxyphenyl)propanoate. cis-3-(Carboxy-ethyl)-3,5-cyclo-hexadiene-1,2-diol + NAD+ <=> 3-(2,3-Dihydroxyphenyl)propanoate + NADH + H+ (R06784, EC 1.3.1.87). Catalysed by 2,3-dihydroxy-2,3-dihydrophenylpropionate dehydrogenase: hcaB.
* cis-2-Chloro-4-carboxymethylenebut-2-en-1,4-olide <=> 2-Chloromaleylacetate. cis-2-Chloro-4-carboxymethylenebut-2-en-1,4-olide + H2O <=> 2-Chloromaleylacetate (R05511, EC 3.1.1.45). Catalysed by carboxymethylenebutenolidase: SF3046, SF3908.
* trans-4-Carboxymethylenebut-2-en-4-olide <=> 2-Maleylacetate. trans-4-Carboxymethylenebut-2-en-4-olide + H2O <=> 2-Maleylacetate (R06838, EC 3.1.1.45). Catalysed by carboxymethylenebutenolidase: SF3046, SF3908.
* D-Mannonate <=> 2-Dehydro-3-deoxy-D-gluconate. D-Mannonate <=> 2-Dehydro-3-deoxy-D-gluconate + H2O (R05606, EC 4.2.1.8). Catalysed by mannonate dehydratase: uxuA (SF4198); mannonate dehydratase: rspA (SF1591), SF4039.
* 2,5-Dichloro-carboxymethylenebut-2-en-4-olide <=> 2,5-Dichloro-4-oxohex-2-enedioate. 2,5-Dichloro-carboxymethylenebut-2-en-4-olide + H2O <=> 2,5-Dichloro-4-oxohex-2-enedioate (R06835, EC 3.1.1.45). Catalysed by carboxymethylenebutenolidase: SF3046, SF3908.
* 1-Hydroxymethylnaphthalene <=> 1-Naphthaldehyde. 1-Hydroxymethylnaphthalene + NAD+ <=> 1-Naphthaldehyde + NADH + H+ (R06917, EC 1.1.1.1). Catalysed by acetaldehyde dehydrogenase / alcohol dehydrogenase: adhE; alcohol dehydrogenase, propanol-preferring: adhP; alcohol dehydrogenase: yiaY.
* (2-Naphthyl)methanol <=> 2-Naphthaldehyde. (2-Naphthyl)methanol + NAD+ <=> 2-Naphthaldehyde + NADH + H+ (R06927, EC 1.1.1.1). Catalysed by acetaldehyde dehydrogenase / alcohol dehydrogenase: adhE; alcohol dehydrogenase, propanol-preferring: adhP; alcohol dehydrogenase: yiaY.
* Trinitrotoluene <=> 4-Hydroxylamino-2,6-dinitrotoluene. Trinitrotoluene + 2 NADPH + 2 H+ <=> 4-Hydroxylamino-2,6-dinitrotoluene + 2 NADP+ + H2O (R08014, EC 1.-.-.-). Catalysed by nitroreductase: mdaA (SF0805); N-ethylmaleimide reductase: nemA (SF1677).
* 2,4-Diamino-6-nitrotoluene <=> 2,4-Diamino-6-hydroxylaminotoluene (R08034, EC 1.12.99.6). Catalysed by hydrogenase large subunit: hyaB (SF0974), hybC (SF3041); hydrogenase small subunit: hyaA (SF0973), SF3044.
* Trinitrotoluene <=> 4-Hydroxylamino-2,6-dinitrotoluene. Trinitrotoluene + 2 NADH + 2 H+ <=> 4-Hydroxylamino-2,6-dinitrotoluene + 2 NAD+ + H2O (R08017, EC 1.-.-.-). Catalysed by nitroreductase: mdaA; N-ethylmaleimide reductase: nemA.
* Trinitrotoluene <=> 2-Hydroxylamino-4,6-dinitrotoluene. Trinitrotoluene + 2 NADH + 2 H+ <=> 2-Hydroxylamino-4,6-dinitrotoluene + 2 NAD+ + H2O (R08042, EC 1.-.-.-). Catalysed by nitroreductase: mdaA; N-ethylmaleimide reductase: nemA.
* Nerol <=> cis-Citral. Nerol + NADP+ <=> cis-Citral + NADPH + H+ (R08083, EC 1.1.1.183). Catalysed by alcohol/geraniol dehydrogenase (NADP+): yjgB.
* 5-Fluoromuconolactone <=> 2-Maleylacetate. 5-Fluoromuconolactone + H2O <=> 2-Maleylacetate + Hydrofluoric acid (R08120, EC 3.1.1.45). Catalysed by carboxymethylenebutenolidase: SF3046, SF3908.
* 4-Fluoromuconolactone <=> 2-Maleylacetate. 4-Fluoromuconolactone + H2O <=> 2-Maleylacetate + Hydrofluoric acid (R08121, EC 3.1.1.45). Catalysed by carboxymethylenebutenolidase: SF3046, SF3908.
* 2,3,5-Trichlorodienelactone <=> 2,3,5-Trichloromaleylacetate. 2,3,5-Trichlorodienelactone + H2O <=> 2,3,5-Trichloromaleylacetate (R09136, EC 3.1.1.45). Catalysed by carboxymethylenebutenolidase: SF3046, SF3908.
* 3-Chloro-2-methyldienelactone <=> 3-Chloro-2-methylmaleylacetate. 3-Chloro-2-methyldienelactone + H2O <=> 3-Chloro-2-methylmaleylacetate (R09220, EC 3.1.1.45). Catalysed by carboxymethylenebutenolidase: SF3046, SF3908.
* 2-Chloro-5-methyl-cis-dienelactone <=> 2-Chloro-5-methylmaleylacetate. 2-Chloro-5-methyl-cis-dienelactone + H2O <=> 2-Chloro-5-methylmaleylacetate (R09222, EC 3.1.1.45). Catalysed by carboxymethylenebutenolidase: SF3046, SF3908.
* (R)-Lactate <=> Methylglyoxal. (R)-Lactate <=> Methylglyoxal + H2O (R09796, EC 4.2.1.130). Catalysed by D-lactate dehydratase / protein deglycase: yedU (SF2014).
* Methanesulfonic acid <=> Sulfite. Methanesulfonic acid + Reduced FMN + Oxygen <=> FMN + Sulfite + H2O + Formaldehyde (R10206, EC 1.14.14.34, 1.14.14.5). Catalysed by FMN reductase: ycbP (SF0936); alkanesulfonate monooxygenase: ycbN (SF0934).
* 3,24-Dioxocholest-4-en-26-oyl-CoA <=> 3-Oxochol-4-en-24-oyl-CoA. 3,24-Dioxocholest-4-en-26-oyl-CoA + CoA <=> 3-Oxochol-4-en-24-oyl-CoA + Propanoyl-CoA (R13467, EC 2.3.1.16). Catalysed by acetyl-CoA acyltransferase: fadI, fadA.
* 3,22-Dioxochol-4-en-24-oyl-CoA <=> 3-Oxopregnene-20-carboxyl-CoA. 3,22-Dioxochol-4-en-24-oyl-CoA + CoA <=> 3-Oxopregnene-20-carboxyl-CoA + Acetyl-CoA (R13471, EC 2.3.1.16). Catalysed by acetyl-CoA acyltransferase: fadI, fadA.
* 3-[(3aS,4S,5R,7aS)-5-Hydroxy-7a-methyl-1-oxooctahydro-1H-inden-4-yl]-3-oxopropanoyl-CoA <=> (3aS,4S,5R,7aS)-5-Hydroxy-7a-methyl-1-oxooctahydro-1H-indene-4-carboxyl-CoA + Acetyl-CoA. 3-[(3aS,4S,5R,7aS)-5-Hydroxy-7a-methyl-1-oxooctahydro-1H-inden-4-yl]-3-oxopropanoyl-CoA + CoA <=> (3aS,4S,5R,7aS)-5-Hydroxy-7a-methyl-1-oxooctahydro-1H-indene-4-carboxyl-CoA + Acetyl-CoA (R13479, EC 2.3.1.16). Catalysed by acetyl-CoA acyltransferase: fadI, fadA.
* 9-Carboxy-6-methyl-3,7-dioxononanoyl-CoA <=> 7-Carboxy-4-methyl-5-oxoheptanoyl-CoA. 9-Carboxy-6-methyl-3,7-dioxononanoyl-CoA + CoA <=> 7-Carboxy-4-methyl-5-oxoheptanoyl-CoA + Acetyl-CoA (R13483, EC 2.3.1.16). Catalysed by acetyl-CoA acyltransferase: fadI, fadA.

Other genes on the map:
* kduI (SF2853): 5-keto-4-deoxyuronate isomerase [K01815; EC 5.3.1.17]
* fucU (SF2818): L-fucose mutarotase [K02431; EC 5.1.3.29]
* torC (SF0997): trimethylamine N-oxide reductase cytochrome c-type subunit [K03532]
* fdx (SF2572): [2FE-2S] ferredoxin electron carrer protein [K04755]
* yecK (SF1914): cytochrome C-type protein [K07821]

Modules complete in this genome:
* Pentose phosphate pathway (Pentose phosphate cycle) (M00004)
* Pentose phosphate pathway, oxidative phase, glucose-6P => ribulose-5P (M00006)
* Pentose phosphate pathway, non-oxidative phase, fructose-6P => ribose-5P (M00007)
* Entner-Doudoroff pathway, glucose-6P => glyceraldehyde-3P + pyruvate (M00008)
* Assimilatory sulfate reduction, sulfate => H2S (M00176)
* Homoprotocatechuate degradation, homoprotocatechuate => 2-oxohept-3-enedioate (M00533)
* Ascorbate degradation, ascorbate => D-xylulose-5P (M00550)
* Dissimilatory nitrate reduction, nitrate => ammonia (M00530)
* Galacturonate degradation, bacteria, galacturonate => pyruvate + glyceraldehyde-3P (M00631)
* Phosphate acetyltransferase-acetate kinase pathway, acetyl-CoA => acetate (M00579)
* CAM (Crassulacean acid metabolism), dark (M00168)
